Lactobacillus backii strain TMW 1.1991 (Tjmoutinho/Lactobacillus): Pentose and glucuronate interconversions
Organism: Loigolactobacillus backii
7 reactions and 11 genes.
The model file names no subsystems; reactions are grouped by the subsystem or pathway that their identifiers have in BiGG, VMH, KEGG or MetaCyc, so a group may be only a fragment of its pathway.

1. ATP:D-ribulose 5-phosphotransferase (rxn01114_c), EC 2.7.1.16, 2.7.1.47
   ATP + D-Ribulose <-> ADP + H+ + D-Ribulose5-phosphate  (cytosol)
   Genes: 375175_._21_._peg_._2047

2. D-xylose aldose-ketose-isomerase (rxn01044_c), EC 5.3.1.5
   Xylose <-> D-Lyxulose  (cytosol)
   Genes: 375175_._21_._peg_._1212

3. UTP:alpha-D-glucose-1-phosphate uridylyltransferase (rxn00213_c), EC 2.7.7.9
   UTP + Glucose-1-phosphate <-> PPi + UDP-glucose  (cytosol)
   Genes: 375175_._21_._peg_._1381 or 375175_._21_._peg_._439

4. 2-Dehydro-3-deoxy-D-gluconate:NAD+ 5-oxidoreductase (rxn01124_c), EC 1.1.1.125, 1.1.1.127
   NAD + 2-keto-3-deoxygluconate <-> NADH + H+ + 2,5-Diketo-3-deoxy-D-gluconate  (cytosol)
   Genes: 375175_._21_._peg_._1916 or 375175_._21_._peg_._1916

5. L-Arabitol:NADP+ 1-oxidoreductase (rxn01291_c), EC 1.1.1.21
   NADP + L-Lyxitol <-> NADPH + H+ + L-Arabinose  (cytosol)
   Genes: 375175_._21_._peg_._1703 or 375175_._21_._peg_._1767 or 375175_._21_._peg_._1781 or 375175_._21_._peg_._502

6. L-Arabinose aldose-ketose-isomerase (rxn01292_c), EC 5.3.1.4
   L-Arabinose <-> L-Ribulose  (cytosol)
   Genes: 375175_._21_._peg_._1197

7. L-xylulose 1-phosphate glycolaldehyde-lyase (glycerone-phosphate-forming) (rxn01308_c), EC 4.1.2.19
   L-Xylulose 1-phosphate <-> Glycerone-phosphate + Glycolaldehyde  (cytosol)
   Genes: 375175_._21_._peg_._1607